Model Exported from COBRA Toolbox (emilpaulitz/PCM): MetaCyc:4-aminobenzoate biosynthesis I
Organism: an organism or community that the file does not name
3 reactions and 5 genes.

- Glutamine + H+, proton + Chorismate + 10.8528 prot_G00606 => Glutamate + 4-Amino-4-deoxychorismate in the chloroplast. chorismate:L-glutamine aminotransferase; 2.6.1.85, encoded by ATZin9_2G29380.
- 4-Amino-4-deoxychorismate + 2.87959 prot_A0A1I9LMN9 + 2.55361 prot_G00577 + 1.11078 prot_G01508 => Pyruvate + H+, proton + 4-Aminobenzoate; p-ABA in the chloroplast. 4-amino-4-deoxychorismate pyruvate-lyase; 4.1.3.38, encoded by At3g55870 and ATZin9_2G30110 and ATZin9_5G56190.
- 4-Amino-4-deoxychorismate + 2.55361 prot_G00577 + 1.11078 prot_G01508 + 2.89878 prot_P32068 => Pyruvate + H+, proton + 4-Aminobenzoate; p-ABA in the chloroplast. 4-amino-4-deoxychorismate pyruvate-lyase; 4.1.3.38, encoded by At5g05730 and ATZin9_2G30110 and ATZin9_5G56190.